Cardiolipin Biosynthesis CL(11:0/17:0/20:0/a-25:0) (PW186653)

Organism: Homo sapiens
Category: Metabolic

Summary:
Cardiolipin (CL) is an important component of the inner mitochondrial membrane where it constitutes about 20% of the total lipid composition. It is essential for the optimal function of numerous enzymes that are involved in mitochondrial energy metabolism (Wikipedia). Cardiolipin biosynthesis occurs mainly in the mitochondria, but there also exists an alternative synthesis route for CDP-diacylglycerol that takes place in the endoplasmic reticulum. This second route may supplement this pathway. All membrane-localized enzymes are coloured dark green in the image. First, dihydroxyacetone phosphate (or glycerone phosphate) from glycolysis is used by the cytosolic enzyme glycerol-3-phosphate dehydrogenase [NAD(+)] to synthesize sn-glycerol 3-phosphate. Second, the mitochondrial outer membrane enzyme glycerol-3-phosphate acyltransferase esterifies an acyl-group to the sn-1 position of sn-glycerol 3-phosphate to form 1-acyl-sn-glycerol 3-phosphate (lysophosphatidic acid or LPA). Third, the enzyme 1-acyl-sn-glycerol-3-phosphate acyltransferase converts LPA into phosphatidic acid (PA or 1,2-diacyl-sn-glycerol 3-phosphate) by esterifying an acyl-group to the sn-2 position of the glycerol backbone. PA is then transferred to the inner mitochondrial membrane to continue cardiolipin synthesis. Fourth, magnesium-dependent phosphatidate cytidylyltransferase catalyzes the conversion of PA into CDP-diacylglycerol. Fifth, CDP-diacylglycerol--glycerol-3-phosphate 3-phosphatidyltransferase synthesizes phosphatidylglycerophosphate (PGP). Sixth, phosphatidylglycerophosphatase and protein-tyrosine phosphatase dephosphorylates PGP to form phosphatidylglycerol (PG). Last, cardiolipin synthase catalyzes the synthesis of cardiolipin by transferring a phosphatidyl group from a second CDP-diacylglycerol to PG. It requires a divalent metal cation cofactor.

References:
PMID 16678169, PMID 21173190, PMID 22409430, PMID 16460752